KBase model GCF_000183385.1: One carbon pool by folate
Organism: Mycoplasmopsis bovis PG45
5 reactions and 2 genes.
The model file names no subsystems; reactions are grouped by the subsystem or pathway that their identifiers have in BiGG, VMH, KEGG or MetaCyc, so a group may be only a fragment of its pathway.

1. 5,10-methylenetetrahydrofolate:NADP+ oxidoreductase (rxn00907_c0), EC 1.5.1.5
   NADP + 5-10-Methylenetetrahydrofolate <-> NADPH + 5-10-Methenyltetrahydrofolate  (cytosol)
   Genes: MBOVPG45_RS00745

2. 5,10-Methenyltetrahydrofolate 5-hydrolase(decyclizing) (rxn01211_c0), EC 3.5.4.9
   H2O + 5-10-Methenyltetrahydrofolate <-> H+ + 10-Formyltetrahydrofolate  (cytosol)
   Genes: MBOVPG45_RS00745

3. 5-Formyltetrahydrofolate cyclo-ligase (ADP-forming) (rxn01653_c0), EC 6.3.3.2
   ATP + 5-Formyltetrahydrofolate -> ADP + Phosphate + 5-10-Methenyltetrahydrofolate  (cytosol)
   Genes: MBOVPG45_RS01165

4. 5,6,7,8-Tetrahydrofolate:NADP+ oxidoreductase (rxn00686_c0), EC 1.5.1.3
   NADPH + H+ + Dihydrofolate -> NADP + Tetrahydrofolate  (cytosol)

5. 5-methyltetrahydrofolate:NAD+ oxidoreductase (rxn04954_c0), EC 1.5.1.20
   NADH + H+ + 5-10-Methylenetetrahydrofolate -> NAD + 5-Methyltetrahydrofolate  (cytosol)